Pathway: Pyrimidine metabolism - Rhodococcus sp. AH-ZY2
KEGG pathway rhoy00240
Organism: Rhodococcus sp. AH-ZY2 (Prokaryotes > Bacteria > Actinomycetota > Rhodococcus)
Projected from a reference pathway through KEGG orthologs, so not all of it need apply to this organism.
Class: Metabolism > Nucleotide metabolism

[Pyrimidine deoxyribonucleotide biosynthesis, UDP => dTTP (module M00938, complete in this genome)]
1) UDP => dUDP. dUDP + Thioredoxin disulfide + H2O <=> Thioredoxin + UDP (R02018, EC 1.17.4.1). Catalysed by ribonucleoside-diphosphate reductase alpha chain: nrdE (QNA09_14235), QNA09_17925; ribonucleoside-diphosphate reductase beta chain: nrdF (QNA09_14230), QNA09_23745.
2) dUDP <=> dUTP. ATP + dUDP <=> ADP + dUTP (R02331, EC 2.7.4.6). Catalysed by nucleoside-diphosphate kinase: ndk (QNA09_08630).
3) dUTP => dUMP. dUTP + H2O <=> dUMP + Diphosphate (R02100, EC 3.6.1.23). Catalysed by dUTP diphosphatase: dut (QNA09_09790).
4) dUMP => dTMP. dUMP + 5,10-Methylenetetrahydrofolate <=> Dihydrofolate + dTMP (R02101, EC 2.1.1.45). Catalysed by thymidylate synthase: QNA09_04410, QNA09_27925. Alternatively: 5,10-Methylenetetrahydrofolate + dUMP + NADPH + H+ <=> Tetrahydrofolate + dTMP + NADP+ (R06613, EC 2.1.1.148). Catalysed by thymidylate synthase (FAD): thyX (QNA09_09350).
5) dTMP => dTDP. ATP + dTMP <=> ADP + dTDP (R02094, EC 2.7.4.9). Catalysed by dTMP kinase: QNA09_14805.
6) dTDP <=> dTTP. ATP + dTDP <=> ADP + dTTP (R02093, EC 2.7.4.6). Catalysed by nucleoside-diphosphate kinase: ndk.

[Pyrimidine ribonucleotide biosynthesis, UMP => UDP/UTP,CDP/CTP (module M00052, complete in this genome)]
1) UMP <=> UDP. ATP + UMP <=> ADP + UDP (R00158, EC 2.7.4.22). Catalysed by uridylate kinase: pyrH (QNA09_09025).
2) UDP <=> UTP. ATP + UDP <=> ADP + UTP (R00156, EC 2.7.4.6). Catalysed by nucleoside-diphosphate kinase: ndk.
3) UTP => CTP. ATP + UTP + Ammonia <=> ADP + Orthophosphate + CTP (R00571, EC 6.3.4.2). Catalysed by CTP synthase: QNA09_11815. Alternatively: ATP + UTP + L-Glutamine + H2O <=> ADP + Orthophosphate + CTP + L-Glutamate (R00573, EC 6.3.4.2). Catalysed by CTP synthase: QNA09_11815.
4) CTP <=> CDP. ATP + CDP <=> ADP + CTP (R00570, EC 2.7.4.6). Catalysed by nucleoside-diphosphate kinase: ndk.

[Deoxyribonucleotide biosynthesis, ADP/GDP/CDP/UDP => dATP/dGTP/dCTP/dUTP (module M00053, complete in this genome)]
1) ADP => dADP. dADP + Thioredoxin disulfide + H2O <=> Thioredoxin + ADP (R02017, EC 1.17.4.1). Catalysed by ribonucleoside-diphosphate reductase alpha chain: nrdE, QNA09_17925; ribonucleoside-diphosphate reductase beta chain: nrdF, QNA09_23745.
2) dADP => dATP. ATP + dADP <=> ADP + dATP (R01137, EC 2.7.4.6). Catalysed by nucleoside-diphosphate kinase: ndk.
3) New starting compound: GDP => dGDP. dGDP + Thioredoxin disulfide + H2O <=> GDP + Thioredoxin (R02019, EC 1.17.4.1). Catalysed by ribonucleoside-diphosphate reductase alpha chain: nrdE, QNA09_17925; ribonucleoside-diphosphate reductase beta chain: nrdF, QNA09_23745.
4) dGDP => dGTP. ATP + dGDP <=> ADP + dGTP (R01857, EC 2.7.4.6). Catalysed by nucleoside-diphosphate kinase: ndk.
5) New starting compound: CDP => dCDP. dCDP + Thioredoxin disulfide + H2O <=> Thioredoxin + CDP (R02024, EC 1.17.4.1). Catalysed by ribonucleoside-diphosphate reductase alpha chain: nrdE, QNA09_17925; ribonucleoside-diphosphate reductase beta chain: nrdF, QNA09_23745.
6) dCDP <=> dCTP. ATP + dCDP <=> ADP + dCTP (R02326, EC 2.7.4.6). Catalysed by nucleoside-diphosphate kinase: ndk.
7) New starting compound: UDP => dUDP. Reaction R02018 (nrdE, QNA09_17925, nrdF, QNA09_23745), as in step 1 of module M00938.
8) dUDP <=> dUTP. Reaction R02331 (ndk), as in step 2 of module M00938.

[De novo pyrimidine biosynthesis, glutamine (+ PRPP) => UMP (module M00051, partly present)]
1) L-Glutamine => Carbamoyl phosphate. 2 ATP + L-Glutamine + HCO3- + H2O <=> 2 ADP + Orthophosphate + L-Glutamate + Carbamoyl phosphate (R00575, EC 6.3.5.5). Catalysed by carbamoyl-phosphate synthase large subunit: carB (QNA09_10650); carbamoyl-phosphate synthase small subunit: carA (QNA09_10645).
2) Carbamoyl phosphate => N-Carbamoyl-L-aspartate. Carbamoyl phosphate + L-Aspartate <=> Orthophosphate + N-Carbamoyl-L-aspartate (R01397, EC 2.1.3.2). Catalysed by aspartate carbamoyltransferase catalytic subunit: QNA09_10630.
3) N-Carbamoyl-L-aspartate <=> (S)-Dihydroorotate. (S)-Dihydroorotate + H2O <=> N-Carbamoyl-L-aspartate (R01993, EC 3.5.2.3). Catalysed by dihydroorotase: QNA09_10635.
4) (S)-Dihydroorotate <=> Orotate. (S)-Dihydroorotate + Fumarate <=> Orotate + Succinate (R01867, EC 1.3.98.1). Catalysed by dihydroorotate dehydrogenase (fumarate): QNA09_20820. Alternatively: (S)-Dihydroorotate + Quinone <=> Orotate + Hydroquinone (R01868, EC 1.3.5.2). Catalysed by dihydroorotate dehydrogenase: QNA09_11105.
5) Orotate + 5-Phospho-alpha-D-ribose 1-diphosphate <=> Orotidine 5'-phosphate. Orotidine 5'-phosphate + Diphosphate <=> Orotate + 5-Phospho-alpha-D-ribose 1-diphosphate (R01870, EC 2.4.2.10). Catalysed by orotate phosphoribosyltransferase: pyrE (QNA09_18200).
6) Orotidine 5'-phosphate => UMP. Orotidine 5'-phosphate <=> UMP + CO2 (R00965, EC 4.1.1.23). Catalysed by orotidine-5'-phosphate decarboxylase: pyrF (QNA09_10655).

[Further reactions]
  Uracil => (Z)-3-Ureidoacrylate peracid. Uracil + Reduced FMN + Oxygen <=> (Z)-3-Ureidoacrylate peracid + FMN (R09936, EC 1.14.99.46). Catalysed by pyrimidine oxygenase: rutA (QNA09_07075).
  3-Oxopropanoate => 3-Hydroxypropanoate. 3-Hydroxypropanoate + NADP+ <=> 3-Oxopropanoate + NADPH + H+ (R09289, EC 1.1.1.-). Catalysed by 3-hydroxypropanoate dehydrogenase: QNA09_26530.
  Uracil => UMP. UMP + Diphosphate <=> Uracil + 5-Phospho-alpha-D-ribose 1-diphosphate (R00966, EC 2.4.2.9). Catalysed by uracil phosphoribosyltransferase: upp (QNA09_15170); pyrimidine operon attenuation protein / uracil phosphoribosyltransferase: pyrR (QNA09_10625).
  UMP => Uridine. UMP + H2O <=> Uridine + Orthophosphate (R00963, EC 3.1.3.5). Catalysed by 5'-nucleotidase: QNA09_25750; 5'-nucleotidase: QNA09_17855; 5'/3'-nucleotidase: QNA09_17285.
  Uracil <=> Pseudouridine 5'-phosphate. Uracil + D-Ribose 5-phosphate <=> Pseudouridine 5'-phosphate + H2O (R01055, EC 4.2.1.70). Catalysed by pseudouridylate synthase: QNA09_06780.
  dUMP => dUDP. ATP + dUMP <=> ADP + dUDP (R02098, EC 2.7.4.9). Catalysed by dTMP kinase: QNA09_14805.
  dUMP => Deoxyuridine. dUMP + H2O <=> Deoxyuridine + Orthophosphate (R02102, EC 3.1.3.5). Catalysed by 5'-nucleotidase: QNA09_25750; 5'-nucleotidase: QNA09_17855; 5'/3'-nucleotidase: QNA09_17285.
  Deoxyuridine <=> Uracil. Deoxyuridine + Orthophosphate <=> Uracil + 2-Deoxy-D-ribose 1-phosphate (R02484, EC 2.4.2.4). Catalysed by thymidine phosphorylase: QNA09_15240.
  dTMP => Thymidine. dTMP + H2O <=> Thymidine + Orthophosphate (R01569, EC 3.1.3.5). Catalysed by 5'-nucleotidase: QNA09_25750; 5'-nucleotidase: QNA09_17855; 5'/3'-nucleotidase: QNA09_17285.
  Thymidine <=> Thymine + 2-Deoxy-D-ribose 1-phosphate. Thymidine + Orthophosphate <=> Thymine + 2-Deoxy-D-ribose 1-phosphate (R01570, EC 2.4.2.4). Catalysed by thymidine phosphorylase: QNA09_15240.
  dTTP => dTMP. dTTP + H2O <=> dTMP + Diphosphate (R11323, EC 3.6.1.9, 3.6.1.-). Catalysed by nucleoside triphosphate diphosphatase: QNA09_05050; nucleoside triphosphate pyrophosphatase: QNA09_14945.
  UTP => UMP. UTP + H2O <=> UMP + Diphosphate (R00662, EC 3.6.1.9, 3.6.1.-). Catalysed by nucleoside triphosphate diphosphatase: QNA09_05050; nucleoside triphosphate pyrophosphatase: QNA09_14945.
  CTP => CMP. CTP + H2O <=> CMP + Diphosphate (R00515, EC 3.6.1.9, 3.6.1.-). Catalysed by nucleoside triphosphate diphosphatase: QNA09_05050; nucleoside triphosphate pyrophosphatase: QNA09_14945.
  Cytosine => Uracil. Cytosine + H2O <=> Uracil + Ammonia (R00974, EC 3.5.4.1). Catalysed by cytosine/creatinine deaminase: QNA09_10305.
  CMP => Cytidine. CMP + H2O <=> Cytidine + Orthophosphate (R00511, EC 3.1.3.5). Catalysed by 5'-nucleotidase: QNA09_25750; 5'-nucleotidase: QNA09_17855; 5'/3'-nucleotidase: QNA09_17285.
  CMP <=> CDP. ATP + CMP <=> ADP + CDP (R00512, EC 2.7.4.25). Catalysed by CMP/dCMP kinase: cmk (QNA09_11780).
  dCMP => Deoxycytidine. dCMP + H2O <=> Deoxycytidine + Orthophosphate (R01664, EC 3.1.3.5). Catalysed by 5'-nucleotidase: QNA09_25750; 5'-nucleotidase: QNA09_17855; 5'/3'-nucleotidase: QNA09_17285.
  dCMP <=> dCDP. ATP + dCMP <=> ADP + dCDP (R01665, EC 2.7.4.25). Catalysed by CMP/dCMP kinase: cmk.
  2'-Deoxy-5-hydroxymethylcytidine-5'-diphosphate => 2'-Deoxy-5-hydroxymethylcytidine-5'-triphosphate. 2'-Deoxy-5-hydroxymethylcytidine-5'-diphosphate + ATP <=> 2'-Deoxy-5-hydroxymethylcytidine-5'-triphosphate + ADP (R00139, EC 2.7.4.6). Catalysed by nucleoside-diphosphate kinase: ndk.
  Deoxycytidine => Deoxyuridine. Deoxycytidine + H2O <=> Deoxyuridine + Ammonia (R02485, EC 3.5.4.5). Catalysed by cytidine deaminase: QNA09_15245.
  dCTP => dUTP. dCTP + H2O <=> dUTP + Ammonia (R02325, EC 3.5.4.13). Catalysed by dCTP deaminase: dcd (QNA09_18845).
  Cytidine => Uridine. Cytidine + H2O <=> Uridine + Ammonia (R01878, EC 3.5.4.5). Catalysed by cytidine deaminase: QNA09_15245.
  5-Methylcytosine => Thymine. 5-Methylcytosine + H2O <=> Thymine + Ammonia (R01411, EC 3.5.4.1). Catalysed by cytosine/creatinine deaminase: QNA09_10305.
  3'-UMP => Uridine. 3'-UMP + H2O <=> Uridine + Orthophosphate (R01877, EC 3.1.3.6). Catalysed by 5'/3'-nucleotidase: QNA09_17285.
  3'-CMP => Cytidine. 3'-CMP + H2O <=> Cytidine + Orthophosphate (R02370, EC 3.1.3.6). Catalysed by 5'/3'-nucleotidase: QNA09_17285.

[Modules complete in this genome]
  Pyrimidine ribonucleotide biosynthesis, UMP => UDP/UTP,CDP/CTP (M00052)
  Deoxyribonucleotide biosynthesis, ADP/GDP/CDP/UDP => dATP/dGTP/dCTP/dUTP (M00053)
  Pyrimidine deoxyribonucleotide biosynthesis, UDP => dTTP (M00938)
